# Cardiolipin Biosynthesis CL(i-13:0/i-14:0/i-22:0/i-16:0) (SMP0057836, PW058761)

Organism: Homo sapiens
Category: Disease

## Summary
Cardiolipin (CL) is an important component of the inner mitochondrial membrane where it constitutes about 20% of the total lipid composition. It is essential for the optimal function of numerous enzymes that are involved in mitochondrial energy metabolism. (Wikipedia) Cardiolipin biosynthesis occurs mainly in the mitochondria, but there also exists an alternative synthesis route for CDP-diacylglycerol that takes place in the endoplasmic reticulum. This second route may supplement this pathway. All membrane-localized enzymes are coloured dark green in the image. First, dihydroxyacetone phosphate (or glycerone phosphate) from glycolysis is used by the cytosolic enzyme glycerol-3-phosphate dehydrogenase [NAD(+)] to synthesize sn-glycerol 3-phosphate. Second, the mitochondrial outer membrane enzyme glycerol-3-phosphate acyltransferase esterifies an acyl-group to the sn-1 position of sn-glycerol 3-phosphate to form 1-acyl-sn-glycerol 3-phosphate (lysophosphatidic acid or LPA). Third, the enzyme 1-acyl-sn-glycerol-3-phosphate acyltransferase converts LPA into phosphatidic acid (PA or 1,2-diacyl-sn-glycerol 3-phosphate) by esterifying an acyl-group to the sn-2 position of the glycerol backbone. PA is then transferred to the inner mitochondrial membrane to continue cardiolipin synthesis. Fourth, magnesium-dependent phosphatidate cytidylyltransferase catalyzes the conversion of PA into CDP-diacylglycerol. Fifth, CDP-diacylglycerol--glycerol-3-phosphate 3-phosphatidyltransferase synthesizes phosphatidylglycerophosphate (PGP). Sixth, phosphatidylglycerophosphatase and protein-tyrosine phosphatase dephosphorylates PGP to form phosphatidylglycerol (PG). Last, cardiolipin synthase catalyzes the synthesis of cardiolipin by transferring a phosphatidyl group from a second CDP-diacylglycerol to PG. It requires a divalent metal cation cofactor. Newly synthesized cardiolipins undergo remodeling, a process carried out by the enzyme tafazzin. A mutated tafazzin gene disrupts this post-synthetic remodeling and causes Barth syndrome (BTHS), an X-linked human disease (PMID: 16973164). BTHS patients seem to lack acyl specificity and consequently, many potential cardiolipin species can exist (PMID: 16226238).

## Proteins
Phosphatidate cytidylyltransferase 2 (CDS2, O95674); Cardiolipin synthase (CRLS1, Q9UJA2); CDP-diacylglycerol--glycerol-3-phosphate 3-phosphatidyltransferase, mitochondrial (PGS1, Q32NB8); Glycerol-3-phosphate acyltransferase 1, mitochondrial (GPAM, Q9HCL2); Glycerol-3-phosphate dehydrogenase [NAD(+)], cytoplasmic (GPD1, P21695); Phosphatidylglycerophosphatase and protein-tyrosine phosphatase 1 (PTPMT1, Q8WUK0); 1-acyl-sn-glycerol-3-phosphate acyltransferase epsilon (AGPAT5, Q9NUQ2)

## Metabolites
CDP-DG(i-13:0/i-14:0); CDP-DG(i-22:0/i-16:0); CL(i-13:0/i-14:0/i-22:0/i-16:0); Coenzyme A; Cytidine monophosphate; Cytidine triphosphate; Dihydroxyacetone phosphate; Glycerol 3-phosphate; Hydrogen Ion; Isotetradecanoyl-CoA; Isotridecanoyl-CoA; LPA(i-13:0/0:0); NAD; NADH; PA(i-13:0/i-14:0); PG(i-13:0/i-14:0); PGP(i-13:0/i-14:0); Phosphate; Pyrophosphate; Water

## Reactions
1. NADH + Dihydroxyacetone phosphate + Hydrogen Ion => NAD + Glycerol 3-phosphate; catalyst: Glycerol-3-phosphate dehydrogenase [NAD(+)], cytoplasmic (GPD1)
2. Isotridecanoyl-CoA + Glycerol 3-phosphate => Coenzyme A + LPA(i-13:0/0:0); catalyst: Glycerol-3-phosphate acyltransferase 1, mitochondrial (GPAM)
3. LPA(i-13:0/0:0) + Isotetradecanoyl-CoA => Coenzyme A + PA(i-13:0/i-14:0); catalyst: 1-acyl-sn-glycerol-3-phosphate acyltransferase epsilon (AGPAT5)
4. Cytidine triphosphate + PA(i-13:0/i-14:0) => CDP-DG(i-13:0/i-14:0) + Pyrophosphate; catalyst: Phosphatidate cytidylyltransferase 2 (CDS2); EC 2.7.7.41
5. CDP-DG(i-13:0/i-14:0) + Glycerol 3-phosphate => Cytidine monophosphate + PGP(i-13:0/i-14:0); catalyst: CDP-diacylglycerol--glycerol-3-phosphate 3-phosphatidyltransferase, mitochondrial (PGS1); EC 2.7.8.5
6. Water + PGP(i-13:0/i-14:0) => Phosphate + PG(i-13:0/i-14:0); catalyst: Phosphatidylglycerophosphatase and protein-tyrosine phosphatase 1 (PTPMT1)
7. CDP-DG(i-22:0/i-16:0) + PG(i-13:0/i-14:0) => Cytidine monophosphate + CL(i-13:0/i-14:0/i-22:0/i-16:0); catalyst: Cardiolipin synthase (CRLS1)

## Linked pathways
Glycolysis via Dihydroxyacetone phosphate

## References
PMID 16678169, PMID 21173190, PMID 22409430, PMID 18238778, PMID 16460752, PMID 24549054, PMID 7772607, PMID 14702039, PMID 17974005